BIGb0393 (Mvgnu/glyclact): Glutamate metabolism
Organism: an organism or community that the file does not name
7 reactions and 8 genes.
The model file names no subsystems; reactions are grouped by the subsystem or pathway that their identifiers have in BiGG, VMH, KEGG or MetaCyc, so a group may be only a fragment of its pathway.

1. Glutaminase, EC 1.4.1.13, 1.4.7.1, 3.5.1.2, 3.5.1.38, 4.3.3.6, 6.3.4.2, 6.3.5.2, 6.3.5.4, 6.3.5.5
   L-Glutamine + H2O -> L-Glutamate + Ammonium  (periplasm)
   Genes: MLEJPJDI_00084

2. Glutamine synthetase, EC 6.3.1.2
   ATP + L-Glutamate + Ammonium -> ADP + L-Glutamine + H+ + Phosphate  (cytosol)
   Genes: MLEJPJDI_00478 or MLEJPJDI_01932

3. Glutaminase, EC 1.4.1.13, 1.4.7.1, 3.5.1.2, 3.5.1.38, 4.3.3.6, 6.3.4.2, 6.3.5.2, 6.3.5.4, 6.3.5.5
   L-Glutamine + H2O -> L-Glutamate + Ammonium  (cytosol)
   Genes: MLEJPJDI_00116 or MLEJPJDI_04688

4. Glutamate dehydrogenase  NAD, EC 1.4.1.2, 1.4.1.3, 1.4.1.4
   L-Glutamate + H2O + Nicotinamide adenine dinucleotide <-> 2-Oxoglutarate + H+ + Nicotinamide adenine dinucleotide - reduced + Ammonium  (cytosol)
   Genes: MLEJPJDI_04744

5. Glutamate dehydrogenase (NADP), EC 1.4.1.13, 1.4.1.3, 1.4.1.4
   L-Glutamate + H2O + Nicotinamide adenine dinucleotide phosphate <-> 2-Oxoglutarate + H+ + Nicotinamide adenine dinucleotide phosphate - reduced + Ammonium  (cytosol)
   Genes: MLEJPJDI_02485 or MLEJPJDI_04744 or MLEJPJDI_04796

6. Glutamate synthase  NADH2, EC 1.4.1.14
   2-Oxoglutarate + L-Glutamine + H+ + Nicotinamide adenine dinucleotide - reduced -> 2 L-Glutamate + Nicotinamide adenine dinucleotide  (cytosol)
   Genes: MLEJPJDI_02485

7. Glutamate synthase (NADPH), EC 1.4.1.13
   2-Oxoglutarate + L-Glutamine + H+ + Nicotinamide adenine dinucleotide phosphate - reduced -> 2 L-Glutamate + Nicotinamide adenine dinucleotide phosphate  (cytosol)
   Genes: MLEJPJDI_02485